Fatty acid metabolism - Lactiplantibacillus plantarum ST-III
KEGG pathway lps01212
Organism: Lactiplantibacillus plantarum ST-III (Prokaryotes > Bacteria > Bacilli > Lactiplantibacillus)
Projected from a reference pathway through KEGG orthologs, so not all of it need apply to this organism.
Class: Pathway map

Fatty acid biosynthesis, elongation (module M00083, complete in this genome):
(1) Acetyl-[acyl-carrier protein] + Malonyl-[acyl-carrier protein] => Acetoacetyl-[acp]. Acetyl-[acyl-carrier protein] + Malonyl-[acyl-carrier protein] <=> Acetoacetyl-[acp] + CO2 + Acyl-carrier protein (R04355, EC 2.3.1.179). Catalysed by 3-oxoacyl-[acyl-carrier-protein] synthase II: fabF (LPST_C1332).
(2) Acetoacetyl-[acp] => (3R)-3-Hydroxybutanoyl-[acyl-carrier protein]. (3R)-3-Hydroxybutanoyl-[acyl-carrier protein] + NADP+ <=> Acetoacetyl-[acp] + NADPH + H+ (R04533, EC 1.1.1.100). Catalysed by 3-oxoacyl-[acyl-carrier protein] reductase: fabG1 (LPST_C1331), fabG (LPST_C2272).
(3) (3R)-3-Hydroxybutanoyl-[acyl-carrier protein] => But-2-enoyl-[acyl-carrier protein]. (3R)-3-Hydroxybutanoyl-[acyl-carrier protein] <=> But-2-enoyl-[acyl-carrier protein] + H2O (R04428, EC 4.2.1.59). Catalysed by 3-hydroxyacyl-[acyl-carrier-protein] dehydratase: fabZ1 (LPST_C1327), fabZ2 (LPST_C1334).
(4) But-2-enoyl-[acyl-carrier protein] => Butyryl-[acp]. Butyryl-[acp] + NAD+ <=> But-2-enoyl-[acyl-carrier protein] + NADH + H+ (R04429, EC 1.3.1.9). Catalysed by enoyl-[acyl-carrier protein] reductase I: fabI (LPST_C1338); enoyl-[acyl-carrier protein] reductase II: LPST_C0715. Alternatively: Butyryl-[acp] + NADP+ <=> But-2-enoyl-[acyl-carrier protein] + NADPH + H+ (R04430, EC 1.3.1.10). Catalysed by enoyl-[acyl-carrier protein] reductase I: fabI.
(5) Butyryl-[acp] + Malonyl-[acyl-carrier protein] => 3-Oxohexanoyl-[acp]. Butyryl-[acp] + Malonyl-[acyl-carrier protein] <=> 3-Oxohexanoyl-[acp] + CO2 + Acyl-carrier protein (R04952, EC 2.3.1.179). Catalysed by 3-oxoacyl-[acyl-carrier-protein] synthase II: fabF.
(6) 3-Oxohexanoyl-[acp] => (3R)-3-Hydroxyhexanoyl-[acyl-carrier protein]. (3R)-3-Hydroxyhexanoyl-[acyl-carrier protein] + NADP+ <=> 3-Oxohexanoyl-[acp] + NADPH + H+ (R04953, EC 1.1.1.100). Catalysed by 3-oxoacyl-[acyl-carrier protein] reductase: fabG1, fabG.
(7) (3R)-3-Hydroxyhexanoyl-[acyl-carrier protein] => trans-Hex-2-enoyl-[acp]. (3R)-3-Hydroxyhexanoyl-[acyl-carrier protein] <=> trans-Hex-2-enoyl-[acp] + H2O (R04954, EC 4.2.1.59). Catalysed by 3-hydroxyacyl-[acyl-carrier-protein] dehydratase: fabZ1, fabZ2.
(8) trans-Hex-2-enoyl-[acp] => Hexanoyl-[acp]. Hexanoyl-[acp] + NAD+ <=> trans-Hex-2-enoyl-[acp] + NADH + H+ (R04955, EC 1.3.1.9). Catalysed by enoyl-[acyl-carrier protein] reductase I: fabI; enoyl-[acyl-carrier protein] reductase II: LPST_C0715. Alternatively: Hexanoyl-[acp] + NADP+ <=> trans-Hex-2-enoyl-[acp] + NADPH + H+ (R04956, EC 1.3.1.10). Catalysed by enoyl-[acyl-carrier protein] reductase I: fabI.
(9) Hexanoyl-[acp] + Malonyl-[acyl-carrier protein] => 3-Oxooctanoyl-[acp]. Hexanoyl-[acp] + Malonyl-[acyl-carrier protein] <=> 3-Oxooctanoyl-[acp] + CO2 + Acyl-carrier protein (R04957, EC 2.3.1.179). Catalysed by 3-oxoacyl-[acyl-carrier-protein] synthase II: fabF.
(10) 3-Oxooctanoyl-[acp] => (3R)-3-Hydroxyoctanoyl-[acyl-carrier protein]. (3R)-3-Hydroxyoctanoyl-[acyl-carrier protein] + NADP+ <=> 3-Oxooctanoyl-[acp] + NADPH + H+ (R04536, EC 1.1.1.100). Catalysed by 3-oxoacyl-[acyl-carrier protein] reductase: fabG1, fabG.
(11) (3R)-3-Hydroxyoctanoyl-[acyl-carrier protein] => trans-Oct-2-enoyl-[acp]. (3R)-3-Hydroxyoctanoyl-[acyl-carrier protein] <=> trans-Oct-2-enoyl-[acp] + H2O (R04537, EC 4.2.1.59). Catalysed by 3-hydroxyacyl-[acyl-carrier-protein] dehydratase: fabZ1, fabZ2.
(12) trans-Oct-2-enoyl-[acp] => Octanoyl-[acp]. Octanoyl-[acp] + NAD+ <=> trans-Oct-2-enoyl-[acp] + NADH + H+ (R04958, EC 1.3.1.9). Catalysed by enoyl-[acyl-carrier protein] reductase I: fabI; enoyl-[acyl-carrier protein] reductase II: LPST_C0715. Alternatively: Octanoyl-[acp] + NADP+ <=> trans-Oct-2-enoyl-[acp] + NADPH + H+ (R04959, EC 1.3.1.10). Catalysed by enoyl-[acyl-carrier protein] reductase I: fabI.
(13) Octanoyl-[acp] + Malonyl-[acyl-carrier protein] => 3-Oxodecanoyl-[acp]. Octanoyl-[acp] + Malonyl-[acyl-carrier protein] <=> 3-Oxodecanoyl-[acp] + CO2 + Acyl-carrier protein (R04960, EC 2.3.1.179). Catalysed by 3-oxoacyl-[acyl-carrier-protein] synthase II: fabF.
(14) 3-Oxodecanoyl-[acp] => (3R)-3-Hydroxydecanoyl-[acyl-carrier protein]. (3R)-3-Hydroxydecanoyl-[acyl-carrier protein] + NADP+ <=> 3-Oxodecanoyl-[acp] + NADPH (R04534, EC 1.1.1.100). Catalysed by 3-oxoacyl-[acyl-carrier protein] reductase: fabG1, fabG.
(15) (3R)-3-Hydroxydecanoyl-[acyl-carrier protein] => trans-Dec-2-enoyl-[acp]. (3R)-3-Hydroxydecanoyl-[acyl-carrier protein] <=> trans-Dec-2-enoyl-[acp] + H2O (R04535, EC 4.2.1.59). Catalysed by 3-hydroxyacyl-[acyl-carrier-protein] dehydratase: fabZ1, fabZ2.
(16) trans-Dec-2-enoyl-[acp] => Decanoyl-[acp]. Decanoyl-[acp] + NAD+ <=> trans-Dec-2-enoyl-[acp] + NADH + H+ (R04961, EC 1.3.1.9). Catalysed by enoyl-[acyl-carrier protein] reductase I: fabI; enoyl-[acyl-carrier protein] reductase II: LPST_C0715. Alternatively: Decanoyl-[acp] + NADP+ <=> trans-Dec-2-enoyl-[acp] + NADPH + H+ (R04962, EC 1.3.1.10). Catalysed by enoyl-[acyl-carrier protein] reductase I: fabI.
(17) Decanoyl-[acp] + Malonyl-[acyl-carrier protein] => 3-Oxododecanoyl-[acp]. Decanoyl-[acp] + Malonyl-[acyl-carrier protein] <=> 3-Oxododecanoyl-[acp] + CO2 + Acyl-carrier protein (R04963, EC 2.3.1.179). Catalysed by 3-oxoacyl-[acyl-carrier-protein] synthase II: fabF.
(18) 3-Oxododecanoyl-[acp] => (3R)-3-Hydroxydodecanoyl-[acyl-carrier protein]. (3R)-3-Hydroxydodecanoyl-[acyl-carrier protein] + NADP+ <=> 3-Oxododecanoyl-[acp] + NADPH + H+ (R04964, EC 1.1.1.100). Catalysed by 3-oxoacyl-[acyl-carrier protein] reductase: fabG1, fabG.
(19) (3R)-3-Hydroxydodecanoyl-[acyl-carrier protein] => trans-Dodec-2-enoyl-[acp]. (3R)-3-Hydroxydodecanoyl-[acyl-carrier protein] <=> trans-Dodec-2-enoyl-[acp] + H2O (R04965, EC 4.2.1.59). Catalysed by 3-hydroxyacyl-[acyl-carrier-protein] dehydratase: fabZ1, fabZ2.
(20) trans-Dodec-2-enoyl-[acp] => Dodecanoyl-[acyl-carrier protein]. Dodecanoyl-[acyl-carrier protein] + NAD+ <=> trans-Dodec-2-enoyl-[acp] + NADH + H+ (R04724, EC 1.3.1.9). Catalysed by enoyl-[acyl-carrier protein] reductase I: fabI; enoyl-[acyl-carrier protein] reductase II: LPST_C0715. Alternatively: Dodecanoyl-[acyl-carrier protein] + NADP+ <=> trans-Dodec-2-enoyl-[acp] + NADPH + H+ (R04725, EC 1.3.1.10). Catalysed by enoyl-[acyl-carrier protein] reductase I: fabI.
(21) Dodecanoyl-[acyl-carrier protein] + Malonyl-[acyl-carrier protein] => 3-Oxotetradecanoyl-[acp]. Dodecanoyl-[acyl-carrier protein] + Malonyl-[acyl-carrier protein] <=> 3-Oxotetradecanoyl-[acp] + CO2 + Acyl-carrier protein (R04726, EC 2.3.1.179). Catalysed by 3-oxoacyl-[acyl-carrier-protein] synthase II: fabF.
(22) 3-Oxotetradecanoyl-[acp] => (3R)-3-Hydroxytetradecanoyl-[acyl-carrier protein]. (3R)-3-Hydroxytetradecanoyl-[acyl-carrier protein] + NADP+ <=> 3-Oxotetradecanoyl-[acp] + NADPH + H+ (R04566, EC 1.1.1.100). Catalysed by 3-oxoacyl-[acyl-carrier protein] reductase: fabG1, fabG.
(23) (3R)-3-Hydroxytetradecanoyl-[acyl-carrier protein] => trans-Tetradec-2-enoyl-[acp]. (3R)-3-Hydroxytetradecanoyl-[acyl-carrier protein] <=> trans-Tetradec-2-enoyl-[acp] + H2O (R04568, EC 4.2.1.59). Catalysed by 3-hydroxyacyl-[acyl-carrier-protein] dehydratase: fabZ1, fabZ2.
(24) trans-Tetradec-2-enoyl-[acp] => Tetradecanoyl-[acp]. Tetradecanoyl-[acp] + NAD+ <=> trans-Tetradec-2-enoyl-[acp] + NADH + H+ (R04966, EC 1.3.1.9). Catalysed by enoyl-[acyl-carrier protein] reductase I: fabI; enoyl-[acyl-carrier protein] reductase II: LPST_C0715. Alternatively: Tetradecanoyl-[acp] + NADP+ <=> trans-Tetradec-2-enoyl-[acp] + NADPH + H+ (R04967, EC 1.3.1.10). Catalysed by enoyl-[acyl-carrier protein] reductase I: fabI.
(25) Tetradecanoyl-[acp] + Malonyl-[acyl-carrier protein] => 3-Oxohexadecanoyl-[acp]. Tetradecanoyl-[acp] + Malonyl-[acyl-carrier protein] <=> 3-Oxohexadecanoyl-[acp] + CO2 + Acyl-carrier protein (R04968, EC 2.3.1.179). Catalysed by 3-oxoacyl-[acyl-carrier-protein] synthase II: fabF.
(26) 3-Oxohexadecanoyl-[acp] => (3R)-3-Hydroxypalmitoyl-[acyl-carrier protein]. (3R)-3-Hydroxypalmitoyl-[acyl-carrier protein] + NADP+ <=> 3-Oxohexadecanoyl-[acp] + NADPH + H+ (R04543, EC 1.1.1.100). Catalysed by 3-oxoacyl-[acyl-carrier protein] reductase: fabG1, fabG.
(27) (3R)-3-Hydroxypalmitoyl-[acyl-carrier protein] => trans-Hexadec-2-enoyl-[acp]. (3R)-3-Hydroxypalmitoyl-[acyl-carrier protein] <=> trans-Hexadec-2-enoyl-[acp] + H2O (R04544, EC 4.2.1.59). Catalysed by 3-hydroxyacyl-[acyl-carrier-protein] dehydratase: fabZ1, fabZ2.
(28) trans-Hexadec-2-enoyl-[acp] => Hexadecanoyl-[acp]. Hexadecanoyl-[acp] + NAD+ <=> trans-Hexadec-2-enoyl-[acp] + NADH + H+ (R04969, EC 1.3.1.9). Catalysed by enoyl-[acyl-carrier protein] reductase I: fabI; enoyl-[acyl-carrier protein] reductase II: LPST_C0715. Alternatively: Hexadecanoyl-[acp] + NADP+ <=> trans-Hexadec-2-enoyl-[acp] + NADPH + H+ (R04970, EC 1.3.1.10). Catalysed by enoyl-[acyl-carrier protein] reductase I: fabI.

Fatty acid biosynthesis, initiation (module M00082, complete in this genome):
(1) Acetyl-CoA => Malonyl-CoA. ATP + Acetyl-CoA + HCO3- <=> ADP + Orthophosphate + Malonyl-CoA (R00742, EC 6.4.1.2). Catalysed by acetyl-CoA carboxylase, biotin carboxylase subunit: accC1 (LPST_C0493), accC2 (LPST_C1335); acetyl-CoA carboxylase carboxyl transferase subunit alpha: accA1 (LPST_C0495), accA2 (LPST_C1337); acetyl-CoA carboxylase carboxyl transferase subunit beta: accD1 (LPST_C0494), accD2 (LPST_C1336); acetyl-CoA carboxylase biotin carboxyl carrier protein: accB3 (LPST_C0305), accB1 (LPST_C0492), accB2 (LPST_C1333).
(2) Malonyl-CoA => Malonyl-[acyl-carrier protein]. Malonyl-CoA + Acyl-carrier protein <=> CoA + Malonyl-[acyl-carrier protein] (R01626, EC 2.3.1.39). Catalysed by [acyl-carrier-protein] S-malonyltransferase: fabD (LPST_C1330).
(3) From the substrate of step 1: Acetyl-CoA => Acetyl-[acyl-carrier protein]. Reaction R01624. No gene is listed for this step.
(4) Acetyl-[acyl-carrier protein] + Malonyl-[acyl-carrier protein] => Acetoacetyl-[acp]. Reaction R04355 (fabF), as in step 1 of module M00083.
  Alternative to steps 3-4: Acetyl-CoA + Malonyl-[acyl-carrier protein] => Acetoacetyl-[acp]. Acetyl-CoA + Malonyl-[acyl-carrier protein] <=> Acetoacetyl-[acp] + CoA + CO2 (R10707, EC 2.3.1.180). Catalysed by 3-oxoacyl-[acyl-carrier-protein] synthase III: fabH1 (LPST_C0491), fabH2 (LPST_C1328).

Further reactions:
  Hexadecanoyl-[acp] => 3-Oxostearoyl-[acp]. Hexadecanoyl-[acp] + Malonyl-[acyl-carrier protein] <=> 3-Oxostearoyl-[acp] + Acyl-carrier protein + CO2 (R07762, EC 2.3.1.179). Catalysed by 3-oxoacyl-[acyl-carrier-protein] synthase II: fabF.
  3-Oxostearoyl-[acp] => (3R)-3-Hydroxyoctadecanoyl-[acyl-carrier protein]. 3-Oxostearoyl-[acp] + NADPH + H+ <=> (3R)-3-Hydroxyoctadecanoyl-[acyl-carrier protein] + NADP+ (R07763, EC 1.1.1.100). Catalysed by 3-oxoacyl-[acyl-carrier protein] reductase: fabG1, fabG.
  (3R)-3-Hydroxyoctadecanoyl-[acyl-carrier protein] => (2E)-Octadecenoyl-[acp]. (3R)-3-Hydroxyoctadecanoyl-[acyl-carrier protein] <=> (2E)-Octadecenoyl-[acp] + H2O (R07764, EC 2.3.1.-, 4.2.1.-). Catalysed by 3-hydroxyacyl-[acyl-carrier-protein] dehydratase: fabZ1, fabZ2.
  (2E)-Octadecenoyl-[acp] => Octadecanoyl-[acyl-carrier protein]. (2E)-Octadecenoyl-[acp] + NADH + H+ <=> Octadecanoyl-[acyl-carrier protein] + NAD+ (R07765, EC 1.3.1.9). Catalysed by enoyl-[acyl-carrier protein] reductase I: fabI; enoyl-[acyl-carrier protein] reductase II: LPST_C0715.

Modules complete in this genome:
  Fatty acid biosynthesis, initiation (M00082)
  Fatty acid biosynthesis, elongation (M00083)
